coenzyme A biosynthesis I (prokaryotic) in an organism or community that the file does not name
Subsystem of bin_006 (David-Lee86/min-com-choc), a genome-scale metabolic model of an organism or community that the file does not name. It holds 4 reactions and 6 genes.

- (R)-4'-phosphopantothenate + L-cysteine + CTP → (R)-4'-phosphopantothenoyl-L-cysteine + diphosphate + CMP + H+ in the cytosol. phosphopantothenate-cysteine ligase, encoded by (bin_006_contig23_11854_12240_+) or (bin_006_contig45_22941_24008_-) or (bin_006_contig45_24011_24205_-).
- H+ + (R)-4'-phosphopantothenoyl-L-cysteine → 4'-phosphopantetheine + CO2 in the cytosol. N-[(R)-4'-Phosphopantothenoyl]-L-cysteine carboxy-lyase, encoded by (bin_006_contig23_11854_12240_+) or (bin_006_contig45_22941_24008_-) or (bin_006_contig45_24011_24205_-).
- H+ + 4'-phosphopantetheine + ATP → 3'-dephospho-CoA + diphosphate in the cytosol. ATP:pantetheine-4'-phosphate adenylyltransferase, encoded by (bin_006_contig23_8610_8828_+) or (bin_006_contig23_8860_9030_+).
- 3'-dephospho-CoA + ATP → coenzyme A + ADP + H+ in the cytosol. ATP:dephospho-CoA 3'-phosphotransferase, encoded by bin_006_contig64_336257_336775_-.